Biotin metabolism in Bacillus licheniformis ATCC 14580
Subsystem of AGORA2 Bacillus licheniformis ATCC 14580, a genome-scale metabolic model of Bacillus licheniformis ATCC 14580, version 2.01. It holds 7 reactions and 9 genes.

1. 8-amino-7-oxononanoate synthase (AOXSr), EC 2.3.1.47
   L-alanine + H+ + Pimeloyl-CoA <-> 8-Amino-7-oxononanoate + CO2 + CoA  (cytosol)
   Genes: g.649.peg.4377

2. adenosylmethionine-8-amino-7-oxononanoate transaminase (AMAOTr), EC 2.6.1.62
   8-Amino-7-oxononanoate + S-Adenosyl-L-methionine <-> S-Adenosyl-4-methylthio-2-oxobutanoate + 7,8-Diaminononanoate  (cytosol)
   Genes: 279010.5.peg.1117

3. dethiobiotin synthase (DBTS), EC 6.3.3.3
   ATP + CO2 + 7,8-Diaminononanoate -> ADP + Dethiobiotin + 3 H+ + phosphate  (cytosol)
   Genes: 279010.5.peg.1215

4. Biotin synthase (BTS4), EC 2.8.1.6
   S-Adenosyl-L-methionine + Dethiobiotin + Sulfur -> Biotin + 5-Deoxyadenosine + H+ + L-methionine  (cytosol)
   Genes: 279010.5.peg.1119

5. 8-amino-7-oxononanoate synthase (pimeloyl-ACP) (AOXSr2), EC 2.3.1.47
   L-alanine + H+ + Pimeloyl-ACP <-> 8-Amino-7-oxononanoate + acyl carrier protein + CO2  (cytosol)
   Genes: 279010.5.peg.1118

6. biotin-carboxyl-carrier-protein:carbon-dioxide ligase (ADP-forming) (BTNCLi)
   Holocarboxylase (biotin covalent bound to Lys residue of apoC) + ATP + Bicarbonate -> ADP + Carboxybiotin-carboxyl-carrier protein + H+ + phosphate  (cytosol)
   Genes: g.649.peg.1273 and unknown gene and g.649.peg.1380 and g.649.peg.1389

7. Biotinidase (Biotin) (BTND1), EC 3.5.1.12
   Biocytin + H2O -> Biotin + L-lysine  (cytosol)
   Genes: g.649.peg.1546

Genes: 279010.5.peg.1117, g.649.peg.4377, 279010.5.peg.1118, g.649.peg.1273, g.649.peg.1380, g.649.peg.1389, g.649.peg.1546, 279010.5.peg.1119, 279010.5.peg.1215